spermidine biosynthesis I in Blautia producta
Subsystem of YL58 (AGStecher/OMM12-Resource), a genome-scale metabolic model of Blautia producta. It holds 3 reactions and 1 gene.

- Putrescine + S-Adenosylmethioninamine <-> H+ + 5-Methylthioadenosine + Spermidine in the cytosol. S-Adenosylmethioninamine:putrescine 3-aminopropyltransferase (EC 2.5.1.16), encoded by QQQ93354_1. KEGG R01920; MetaNetX MNXR95860.
- S-Adenosylmethioninamine + Spermidine <-> H+ + 5-Methylthioadenosine + Spermine in the cytosol. S-adenosylmethioninamine:spermidine 3-aminopropyltransferase (EC 2.5.1.16), encoded by QQQ93354_1. KEGG R02869; MetaNetX MNXR96042.
- S-Adenosylmethioninamine + Cadaverine <-> H+ + 5-Methylthioadenosine + Aminopropylcadaverine in the cytosol. S-adenosylmethioninamine:cadaverine 3-aminopropyltransferase (EC 2.5.1.16), encoded by QQQ93354_1. KEGG R08359; MetaNetX MNXR95867.